# Cardiolipin Biosynthesis CL(i-13:0/16:0/16:0/20:0) (SMP0686466)

Organism: Rattus norvegicus
Category: Metabolite Pathway / Metabolic
Propagated by homology from SMP0235390

## Description
Cardiolipin (CL) is an important component of the inner mitochondrial membrane where it constitutes about 20% of the total lipid composition. It is essential for the optimal function of numerous enzymes that are involved in mitochondrial energy metabolism (Wikipedia). Cardiolipin biosynthesis occurs mainly in the mitochondria, but there also exists an alternative synthesis route for CDP-diacylglycerol that takes place in the endoplasmic reticulum. This second route may supplement this pathway. All membrane-localized enzymes are coloured dark green in the image. First, dihydroxyacetone phosphate (or glycerone phosphate) from glycolysis is used by the cytosolic enzyme glycerol-3-phosphate dehydrogenase [NAD(+)] to synthesize sn-glycerol 3-phosphate. Second, the mitochondrial outer membrane enzyme glycerol-3-phosphate acyltransferase esterifies an acyl-group to the sn-1 position of sn-glycerol 3-phosphate to form 1-acyl-sn-glycerol 3-phosphate (lysophosphatidic acid or LPA). Third, the enzyme 1-acyl-sn-glycerol-3-phosphate acyltransferase converts LPA into phosphatidic acid (PA or 1,2-diacyl-sn-glycerol 3-phosphate) by esterifying an acyl-group to the sn-2 position of the glycerol backbone. PA is then transferred to the inner mitochondrial membrane to continue cardiolipin synthesis. Fourth, magnesium-dependent phosphatidate cytidylyltransferase catalyzes the conversion of PA into CDP-diacylglycerol. Fifth, CDP-diacylglycerol--glycerol-3-phosphate 3-phosphatidyltransferase synthesizes phosphatidylglycerophosphate (PGP). Sixth, phosphatidylglycerophosphatase and protein-tyrosine phosphatase dephosphorylates PGP to form phosphatidylglycerol (PG). Last, cardiolipin synthase catalyzes the synthesis of cardiolipin by transferring a phosphatidyl group from a second CDP-diacylglycerol to PG. It requires a divalent metal cation cofactor.

## References
PMID 15057822, PMID 22673903, PMID 15489334, PMID 15632090